leukotriene biosynthesis in Isoalcanivorax pacificus
Subsystem of Alcanivorax-pacificus (paromita98/RECONSTRUCTION-OF-GENOME-SCALE-METABOLIC-MODEL), a genome-scale metabolic model of Isoalcanivorax pacificus. It holds 12 reactions and 1 gene.

1. glutathione gamma-glutamylaminopeptidase (rxn00350_c0), EC 3.4.19.13
   H2O + GSH -> L-Glutamate + Cys-Gly  (cytosol)
   Genes: NZ_CP004387_1_117918_116449

2. leukotriene-C4 hydrolase (rxn02727_c0), EC 2.3.2.2
   H2O + Leukotriene C4 <-> L-Glutamate + LTD4  (cytosol)
   Genes: NZ_CP004387_1_117918_116449

3. (5-Glutamyl)-peptide:amino-acid 5-glutamyltransferase (rxn02791_c0), EC 2.3.2.2
   L-Glutamate + L-3-Cyanoalanine <-> H2O + gamma-Glutamyl-beta-cyanoalanine  (cytosol)
   Genes: NZ_CP004387_1_117918_116449

4. gamma-glutamyltranspeptidase family protein (rxn02792_c0), EC 2.3.2.2
   H+ + L-Glutamate + L-3-Cyanoalanine -> H2O + CO2 + gamma-Glutamyl-3-aminopropiononitrile  (cytosol)
   Genes: NZ_CP004387_1_117918_116449

5. gamma-Glutamyl-beta-aminopropiononitrile amidohydrolase (rxn14123_c0), EC 2.3.2.2
   L-Glutamate + 3-Aminopropiononitrile <-> H2O + gamma-Glutamyl-3-aminopropiononitrile  (cytosol)
   Genes: NZ_CP004387_1_117918_116449

6. (5-Glutamyl)-peptide:amino-acid 5-glutamyltransferase (rxn11577_c0), EC 2.3.2.2
   Leukotriene C4 + Amino acid <-> LTD4 + 5-L-Glutamyl amino acid  (cytosol)
   Genes: NZ_CP004387_1_117918_116449

7. (5-L-glutamyl)-peptide:amino-acid 5-glutamyltransferase (rxn06608_c0), EC 2.3.2.2
   H+ + (5-L-Glutamyl)-peptide + Amino acid <-> Peptide + 5-L-Glutamyl amino acid  (cytosol)
   Genes: NZ_CP004387_1_117918_116449

8. (5-L-glutamyl)-peptide:taurine 5-glutamyltransferase (rxn06025_c0), EC 2.3.2.2
   H+ + Taurine + (5-L-Glutamyl)-peptide <-> 5-Glutamyl-taurine + Peptide  (cytosol)
   Genes: NZ_CP004387_1_117918_116449

9. (5-L-glutamyl)-peptide:Se-Methylselenocysteine 5-glutamyltransferase (rxn06817_c0), EC 2.3.2.2
   H+ + (5-L-Glutamyl)-peptide + Se-Methylselenocysteine <-> Peptide + 5-L-Glutamyl-Se-methylselenocysteine  (cytosol)
   Genes: NZ_CP004387_1_117918_116449

10. glutathione:L-amino-acid 5-glutamyltransferase (rxn05952_c0), EC 2.3.2.2
   GSH + L-Amino acid <-> Cys-Gly + (5-L-Glutamyl)-L-amino acid  (cytosol)
   Genes: NZ_CP004387_1_117918_116449

11. gamma-glutamyltranspeptidase family protein (rxn06528_c0), EC 2.3.2.2
   H2O + R-S-Glutathione -> L-Glutamate + R-S-Alanylglycine  (cytosol)
   Genes: NZ_CP004387_1_117918_116449

12. (5-Glutamyl)-peptide:amino-acid 5-glutamyltransferase (rxn11997_c0), EC 2.3.2.2
   H2O + H+ + R-S-Glutathione -> L-Glutamate + R-S-Cysteinylglycine  (cytosol)
   Genes: NZ_CP004387_1_117918_116449